Cardiolipin Biosynthesis CL(10:0/i-14:0/18:2(9Z,11Z)/i-20:0) (SMP0181128, PW182820)

Organism: Homo sapiens
Category: Metabolic

Summary
Cardiolipin (CL) is an important component of the inner mitochondrial membrane where it constitutes about 20% of the total lipid composition. It is essential for the optimal function of numerous enzymes that are involved in mitochondrial energy metabolism (Wikipedia). Cardiolipin biosynthesis occurs mainly in the mitochondria, but there also exists an alternative synthesis route for CDP-diacylglycerol that takes place in the endoplasmic reticulum. This second route may supplement this pathway. All membrane-localized enzymes are coloured dark green in the image. First, dihydroxyacetone phosphate (or glycerone phosphate) from glycolysis is used by the cytosolic enzyme glycerol-3-phosphate dehydrogenase [NAD(+)] to synthesize sn-glycerol 3-phosphate. Second, the mitochondrial outer membrane enzyme glycerol-3-phosphate acyltransferase esterifies an acyl-group to the sn-1 position of sn-glycerol 3-phosphate to form 1-acyl-sn-glycerol 3-phosphate (lysophosphatidic acid or LPA). Third, the enzyme 1-acyl-sn-glycerol-3-phosphate acyltransferase converts LPA into phosphatidic acid (PA or 1,2-diacyl-sn-glycerol 3-phosphate) by esterifying an acyl-group to the sn-2 position of the glycerol backbone. PA is then transferred to the inner mitochondrial membrane to continue cardiolipin synthesis. Fourth, magnesium-dependent phosphatidate cytidylyltransferase catalyzes the conversion of PA into CDP-diacylglycerol. Fifth, CDP-diacylglycerol--glycerol-3-phosphate 3-phosphatidyltransferase synthesizes phosphatidylglycerophosphate (PGP). Sixth, phosphatidylglycerophosphatase and protein-tyrosine phosphatase dephosphorylates PGP to form phosphatidylglycerol (PG). Last, cardiolipin synthase catalyzes the synthesis of cardiolipin by transferring a phosphatidyl group from a second CDP-diacylglycerol to PG. It requires a divalent metal cation cofactor.

Reactions among these elements
1. Dihydroxyacetone phosphate + NADH => Glycerol 3-phosphate + NAD; enzyme: Glycerol-3-phosphate dehydrogenase [NAD(+)], cytoplasmic (GPD1)
2. Decanoyl-CoA + Glycerol 3-phosphate => Coenzyme A + LysoPA(10:0/0:0); enzyme: Glycerol-3-phosphate acyltransferase (GPAM), glycerol-3-phosphate acyltransferase
3. LysoPA(10:0/0:0) + Isotetradecanoyl-CoA => Coenzyme A + PA(10:0/i-14:0); enzyme: 1-Acyl-sn-glycerol-3-phosphate acyltransferase epsilon

Proteins
Glycerol-3-phosphate dehydrogenase [NAD(+)], cytoplasmic (GPD1, P21695); 1-Acyl-sn-glycerol-3-phosphate acyltransferase epsilon (AGPAT5, Q9NUQ2); Phosphatidate cytidylyltransferase 2 (CDS2, O95674); CDP-diacylglycerol--glycerol-3-phosphate 3-phosphatidyltransferase, mitochondrial (PGS1, Q32NB8); Phosphatidylglycerophosphatase and protein-tyrosine phosphatase 1 (PTPMT1, Q8WUK0); Cardiolipin synthase (CRLS1, Q9UJA2); Glycerol-3-phosphate acyltransferase

Genes in the diagram
GPAM

Metabolites
CDP-DG(18:2(9Z,11Z)/i-20:0); Coenzyme A; Cytidine monophosphate; Cytidine triphosphate; Decanoyl-CoA; Dihydroxyacetone phosphate; Glycerol 3-phosphate; Hydrogen Ion; Isotetradecanoyl-CoA; LysoPA(10:0/0:0); NAD; NADH; PA(10:0/i-14:0); PG(16:0/16:0); Phosphate; Pyrophosphate; Water

References
PMID 16678169, PMID 21173190, PMID 22409430, PMID 18238778, PMID 16460752, PMID 24549054, PMID 7772607, PMID 14702039, PMID 17974005